One subsystem of EMBL GEMs Bacillus infantis NRRL B 14911, a genome-scale metabolic model of Bacillus infantis NRRL B 14911: 13 reactions and 10 genes.
The model file names no subsystems; reactions are grouped by the subsystem or pathway that their identifiers have in BiGG, VMH, KEGG or MetaCyc, so a group may be only a fragment of its pathway.

- D-Alanyl-D-alanine + H2O -> 2 D-Alanine in the periplasm. D alanine D alanine dipeptidase (EC 3.4.13.22), no gene assigned.
- L-alanine-L-glutamate + H2O -> L-Alanine + L-Glutamate in the cytosol. L-alanyl-gamma-L-glutamate peptidase (EC 3.4.13.18), encoded by ACZZZ1_RS17465 [WP_009794712_1].
- H2O + Two disacharide linked murein units, pentapeptide crosslinked tetrapeptide (A2pm->D-ala) (middle of chain) -> Two linked disacharide pentapeptide and tetrapeptide murein units (uncrosslinked, middle of chain) in the periplasm. Murein D,D-endopeptidase (murein5px4p) (periplasm), encoded by dacB [WP_022543846_1].
- H2O + Three disacharide linked murein units (tetrapeptide crosslinked tetrapeptide (A2pm->D-ala) & tetrapeptide corsslinked tetrapeptide (A2pm->D-ala)) (middle of chain) -> Three disacharide linked murein units (tetrapeptide crosslinked tetrapeptide (A2pm->D-ala), one uncrosslinked tetrapaptide) (middle of chain) in the periplasm. Murein D,D-endopeptidase (murein4px4px4p) (periplasm), encoded by dacB [WP_022543846_1].
- Three disacharide linked murein units (tetrapeptide crosslinked tetrapeptide (A2pm->D-ala), one uncrosslinked tetrapaptide) (middle of chain) -> N-Acetyl-D-glucosamine(anhydrous)N-Acetylmuramyl-tetrapeptide + Two disacharide linked murein units, tetrapeptide corsslinked tetrapeptide (A2pm->D-ala) (middle of chain) in the periplasm. Murein lytic transglycosylase (murein4px4p4p) (periplasm), encoded by WP_009793346.1 or WP_009794115.1.
- N-Acetyl-D-glucosamine(anhydrous)N-Acetylmuramyl-tetrapeptide + H2O -> L-alanine-D-glutamate-meso-2,6-diaminoheptanedioate-D-alanine + N-Acetyl-D-glucosamine(anhydrous)N-Acetylmuramic acid in the periplasm. N-Acetyl-D-glucosamine(anhydrous)N-Acetylmuramyl-tetrapeptide amidase (periplasm), encoded by WP_009793015.1.
- H2O + Two disacharide linked murein units, tetrapeptide corsslinked tetrapeptide (A2pm->D-ala) (middle of chain) -> Two linked disacharide tetrapeptide murein units (uncrosslinked, middle of chain) in the periplasm. Murein D,D-endopeptidase (murein4px4p) (periplasm), encoded by dacB [WP_022543846_1].
- Two linked disacharide tetrapeptide murein units (uncrosslinked, middle of chain) -> 2 N-Acetyl-D-glucosamine(anhydrous)N-Acetylmuramyl-tetrapeptide in the periplasm. Murein lytic transglycosylase (murein4p4p) (periplasm), encoded by WP_009793346.1 or WP_009794115.1.
- H2O + Two disacharide linked murein units, tripeptide crosslinked tripeptide (A2pm->A2pm) (middle of chain) -> Two linked disacharide tripeptide murein units (uncrosslinked, middle of chain) in the periplasm. Murein L,D-endopeptidase (murein3px3p) (periplasm), encoded by WP_009794704.1 or WP_009794793.1 or WP_009796099.1 or ACZZZ1_RS09915 [WP_022543724_1] or sppA [WP_022544277_1].
- Two linked disacharide tripeptide murein units (uncrosslinked, middle of chain) -> 2 N-Acetyl-D-glucosamine(anhydrous)N-Acetylmuramyl-tripeptide in the periplasm. Murein lytic transglycosylase (murein3p3p) (periplasm), encoded by WP_009793346.1 or WP_009794115.1.
- N-Acetyl-D-glucosamine(anhydrous)N-Acetylmuramyl-tripeptide + H2O -> L-alanine-D-glutamate-meso-2,6-diaminoheptanedioate + N-Acetyl-D-glucosamine(anhydrous)N-Acetylmuramic acid in the periplasm. N-Acetyl-D-glucosamine(anhydrous)N-Acetylmuramyl-tripeptide amidase (periplasm), encoded by WP_009793015.1.
- H2O + Two disacharide linked murein units, pentapeptide corsslinked tripeptide (A2pm->A2pm) (middle of chain) -> Two linked disacharide pentapeptide and tripeptide murein units (uncrosslinked, middle of chain) in the periplasm. Murein L,D-endopeptidase (murein5px3p) (periplasm), encoded by WP_009794704.1 or WP_009794793.1 or WP_009796099.1 or ACZZZ1_RS09915 [WP_022543724_1] or sppA [WP_022544277_1].
- Two linked disacharide tetrapeptide and tripeptide murein units (uncrosslinked, middle of chain) -> N-Acetyl-D-glucosamine(anhydrous)N-Acetylmuramyl-tripeptide + N-Acetyl-D-glucosamine(anhydrous)N-Acetylmuramyl-tetrapeptide in the periplasm. Murein lytic transglycosylase (murein4p3p) (periplasm), encoded by WP_009793346.1 or WP_009794115.1.

Genes: WP_009793015.1, ACZZZ1_RS17465, dacB, WP_009794704.1, WP_009794793.1, WP_009796099.1, ACZZZ1_RS09915, sppA, WP_009793346.1, WP_009794115.1

Subsystem: Murein Recycling